# Carbon metabolism - Rhodococcus sp. M8
KEGG pathway rhmm01200
Organism: Rhodococcus sp. M8 (Prokaryotes > Bacteria > Actinomycetota > Rhodococcus)
Genes are placed on KEGG's reference pathway by orthology. The organism may not use every step.
Only part of this genome's gene assignments is listed here.
Class: Pathway map

Carbon metabolism is the most basic aspect of life. This map presents an overall view of central carbon metabolism, where the number of carbons is shown for each compound denoted by a circle, excluding a cofactor (CoA, CoM, THF, or THMPT) that is replaced by an asterisk. The map contains carbon utilization pathways of glycolysis (map00010), pentose phosphate pathway (map00030), and citrate cycle (map00020), and six known carbon fixation pathways (map00710 and map00720) as well as some pathways of methane metabolism (map00680). The six carbon fixation pathways are: (1) reductive pentose phosphate cycle (Calvin cycle) in plants and cyanobacteria that perform oxygenic photosynthesis, (2) reductive citrate cycle in photosynthetic green sulfur bacteria and some chemolithoautotrophs, (3) 3-hydroxypropionate bi-cycle in photosynthetic green nonsulfur bacteria, two variants of 4-hydroxybutyrate pathways in Crenarchaeota called (4) hydroxypropionate-hydroxybutyrate cycle and (5) dicarboxylate-hydroxybutyrate cycle, and (6) reductive acetyl-CoA pathway in methanogenic bacteria.

Pentose phosphate pathway, non-oxidative phase, fructose-6P => ribose-5P (module M00007, complete in this genome)
Step 1: D-Fructose 6-phosphate + D-Glyceraldehyde 3-phosphate <=> D-Erythrose 4-phosphate + D-Xylulose 5-phosphate (R01067, EC 2.2.1.1). Catalysed by transketolase: ISO16_02965.
Step 2: D-Erythrose 4-phosphate + D-Fructose 6-phosphate <=> Sedoheptulose 7-phosphate + D-Glyceraldehyde 3-phosphate. Sedoheptulose 7-phosphate + D-Glyceraldehyde 3-phosphate <=> D-Erythrose 4-phosphate + D-Fructose 6-phosphate (R08575, EC 2.2.1.2). Catalysed by transaldolase: tal (ISO16_02960).
Step 3: Sedoheptulose 7-phosphate + D-Glyceraldehyde 3-phosphate <=> D-Ribose 5-phosphate + D-Xylulose 5-phosphate (R01641, EC 2.2.1.1). Catalysed by transketolase: ISO16_02965.
Step 4: D-Xylulose 5-phosphate <=> D-Ribulose 5-phosphate. Reaction R01529.
Step 5: D-Ribulose 5-phosphate <=> D-Ribose 5-phosphate. Reaction R01056.

Pyruvate oxidation, pyruvate => acetyl-CoA (module M00307, complete in this genome)
Step 1: Pyruvate + Thiamin diphosphate => 2-(alpha-Hydroxyethyl)thiamine diphosphate. Pyruvate + Thiamin diphosphate <=> 2-(alpha-Hydroxyethyl)thiamine diphosphate + CO2 (R00014, EC 1.2.4.1). Catalysed by pyruvate dehydrogenase E1 component subunit alpha: pdhA (ISO16_04475).
Step 2: 2-(alpha-Hydroxyethyl)thiamine diphosphate + Enzyme N6-(lipoyl)lysine <=> [Dihydrolipoyllysine-residue acetyltransferase] S-acetyldihydrolipoyllysine + Thiamin diphosphate (R03270, EC 1.2.4.1). Catalysed by pyruvate dehydrogenase E1 component subunit alpha: pdhA.
Step 3: [Dihydrolipoyllysine-residue acetyltransferase] S-acetyldihydrolipoyllysine => Acetyl-CoA + Enzyme N6-(dihydrolipoyl)lysine. Acetyl-CoA + Enzyme N6-(dihydrolipoyl)lysine <=> CoA + [Dihydrolipoyllysine-residue acetyltransferase] S-acetyldihydrolipoyllysine (R02569, EC 2.3.1.12). Catalysed by pyruvate dehydrogenase E2 component (dihydrolipoyllysine-residue acetyltransferase): ISO16_12245.
* Alternative to steps 1-3: Pyruvate => Acetyl-CoA. Pyruvate + CoA + NAD+ <=> Acetyl-CoA + CO2 + NADH + H+ (R00209, EC 1.2.1.104). Catalysed by pyruvate dehydrogenase E1 component subunit alpha: pdhA; dihydrolipoyl dehydrogenase: lpdA (ISO16_09600), lpdA (ISO16_12240); pyruvate dehydrogenase E2 component (dihydrolipoyllysine-residue acetyltransferase): ISO16_12245. Alternatively: 2 Reduced ferredoxin + Acetyl-CoA + CO2 + 2 H+ <=> 2 Oxidized ferredoxin + Pyruvate + CoA (R01196, EC 1.2.7.1, 1.2.7.11). Catalysed by 2-oxoglutarate/2-oxoacid ferredoxin oxidoreductase subunit beta: ISO16_15105; pyruvate-ferredoxin/flavodoxin oxidoreductase: nifJ (ISO16_14010). Alternatively: Pyruvate + CoA + Oxidized flavodoxin <=> Acetyl-CoA + CO2 + Reduced flavodoxin (R10866, EC 1.2.8.1). Catalysed by pyruvate-ferredoxin/flavodoxin oxidoreductase: nifJ.
Step 4: Enzyme N6-(dihydrolipoyl)lysine => Enzyme N6-(lipoyl)lysine. Enzyme N6-(dihydrolipoyl)lysine + NAD+ <=> Enzyme N6-(lipoyl)lysine + NADH + H+ (R07618, EC 1.8.1.4). Catalysed by dihydrolipoyl dehydrogenase: lpdA.

Entner-Doudoroff pathway, glucose-6P => glyceraldehyde-3P + pyruvate (module M00008, complete in this genome)
Step 1: beta-D-Glucose 6-phosphate => D-Glucono-1,5-lactone 6-phosphate. Reaction R02736.
Step 2: D-Glucono-1,5-lactone 6-phosphate => 6-Phospho-D-gluconate. D-Glucono-1,5-lactone 6-phosphate + H2O <=> 6-Phospho-D-gluconate (R02035, EC 3.1.1.31). Catalysed by 6-phosphogluconolactonase: pgl (ISO16_02945).
Step 3: 6-Phospho-D-gluconate => 2-Dehydro-3-deoxy-6-phospho-D-gluconate. Reaction R02036.
Step 4: 2-Dehydro-3-deoxy-6-phospho-D-gluconate <=> D-Glyceraldehyde 3-phosphate + Pyruvate (R05605, EC 4.1.2.14). Catalysed by 2-dehydro-3-deoxyphosphogluconate aldolase / (4S)-4-hydroxy-2-oxoglutarate aldolase: eda (ISO16_15820).

Pentose phosphate pathway (Pentose phosphate cycle) (module M00004, partly present)
Step 1: beta-D-Glucose 6-phosphate => D-Glucono-1,5-lactone 6-phosphate. Reaction R02736 or R10907.
Step 2: D-Glucono-1,5-lactone 6-phosphate => 6-Phospho-D-gluconate. Reaction R02035 (pgl), as in step 2 of module M00008.
Step 3: 6-Phospho-D-gluconate => D-Ribulose 5-phosphate. 6-Phospho-D-gluconate + NADP+ <=> D-Ribulose 5-phosphate + CO2 + NADPH + H+ (R01528, EC 1.1.1.44). Catalysed by 6-phosphogluconate dehydrogenase: gndA (ISO16_03705). Alternatively: 6-Phospho-D-gluconate + NAD+ <=> D-Ribulose 5-phosphate + CO2 + NADH + H+ (R10221, EC 1.1.1.343). Catalysed by 6-phosphogluconate dehydrogenase: gndA.
Step 4: D-Ribulose 5-phosphate <=> D-Xylulose 5-phosphate. Reaction R01529.
Step 5: From the product of step 3: D-Ribulose 5-phosphate <=> D-Ribose 5-phosphate. Reaction R01056.
Step 6: D-Ribose 5-phosphate + D-Xylulose 5-phosphate <=> Sedoheptulose 7-phosphate + D-Glyceraldehyde 3-phosphate. Reaction R01641 (ISO16_02965), as in step 3 of module M00007.
Step 7: Sedoheptulose 7-phosphate + D-Glyceraldehyde 3-phosphate <=> D-Erythrose 4-phosphate + D-Fructose 6-phosphate. Reaction R08575 (tal), as in step 2 of module M00007.
Step 8: D-Erythrose 4-phosphate + D-Xylulose 5-phosphate <=> D-Fructose 6-phosphate + D-Glyceraldehyde 3-phosphate. Reaction R01067 (ISO16_02965), as in step 1 of module M00007.
Step 9: D-Fructose 6-phosphate <=> alpha-D-Glucose 6-phosphate. alpha-D-Glucose 6-phosphate <=> D-Fructose 6-phosphate (R13199, EC 5.3.1.9). Catalysed by glucose-6-phosphate isomerase: pgi (ISO16_14970), pgi (ISO16_24235).
Step 10: alpha-D-Glucose 6-phosphate <=> beta-D-Glucose 6-phosphate (R02739, EC 5.3.1.9). Catalysed by glucose-6-phosphate isomerase: pgi.

Glycine cleavage system (module M00621, partly present)
Step 1: Glycine + Lipoylprotein => [Protein]-S8-aminomethyldihydrolipoyllysine + CO2. Reaction R03425.
Step 2: [Protein]-S8-aminomethyldihydrolipoyllysine + Tetrahydrofolate <=> Dihydrolipoylprotein + 5,10-Methylenetetrahydrofolate + Ammonia (R04125, EC 2.1.2.10). Catalysed by glycine cleavage system T protein (aminomethyltransferase): gcvT (ISO16_05335).
Step 3: Dihydrolipoylprotein => Lipoylprotein. Dihydrolipoylprotein + NAD+ <=> Lipoylprotein + NADH + H+ (R03815, EC 1.8.1.4). Catalysed by dihydrolipoyl dehydrogenase: lpdA.
Step 4: From the substrate of step 2: Glycine + Tetrahydrofolate => Ammonia + 5,10-Methylenetetrahydrofolate. Glycine + Tetrahydrofolate + NAD+ <=> 5,10-Methylenetetrahydrofolate + Ammonia + CO2 + NADH + H+ (R01221, EC 1.4.1.27). Catalysed by dihydrolipoyl dehydrogenase: lpdA; glycine cleavage system T protein (aminomethyltransferase): gcvT; glycine cleavage system H protein: gcvH (ISO16_03790).

Further reactions
* (R)-Methylmalonyl-CoA <=> Succinyl-CoA (R00833, EC 5.4.99.2). Catalysed by methylmalonyl-CoA mutase: mutA (ISO16_03155), scpA (ISO16_03160).
* Acetoacetyl-CoA <=> Acetyl-CoA. 2 Acetyl-CoA <=> CoA + Acetoacetyl-CoA (R00238, EC 2.3.1.9). Catalysed by acetyl-CoA C-acetyltransferase: ISO16_14500, ISO16_21425, ISO16_21770, ISO16_22935.
* Phosphoenolpyruvate => Oxaloacetate. Orthophosphate + Oxaloacetate <=> H2O + Phosphoenolpyruvate + CO2 (R00345, EC 4.1.1.31). Catalysed by phosphoenolpyruvate carboxylase: ppc (ISO16_02915).
* Succinate <=> Succinyl-CoA. ATP + Succinate + CoA <=> ADP + Orthophosphate + Succinyl-CoA (R00405, EC 6.2.1.5). Catalysed by succinyl-CoA synthetase alpha subunit: sucD (ISO16_24270); succinyl-CoA synthetase beta subunit: sucC (ISO16_24265).
* 3-Phospho-D-glyceroyl phosphate <=> D-Glyceraldehyde 3-phosphate. D-Glyceraldehyde 3-phosphate + Orthophosphate + NAD+ <=> 3-Phospho-D-glyceroyl phosphate + NADH + H+ (R01061, EC 1.2.1.12). Catalysed by glyceraldehyde 3-phosphate dehydrogenase (phosphorylating): gap (ISO16_02895).
* D-Glyceraldehyde 3-phosphate + Glycerone phosphate <=> D-Fructose 1,6-bisphosphate. D-Fructose 1,6-bisphosphate <=> Glycerone phosphate + D-Glyceraldehyde 3-phosphate (R01068, EC 4.1.2.13). Catalysed by fructose-bisphosphate aldolase, class II: fbaA (ISO16_10255).
* D-Fructose 1,6-bisphosphate => D-Fructose 6-phosphate. D-Fructose 1,6-bisphosphate + H2O <=> D-Fructose 6-phosphate + Orthophosphate (R00762, EC 3.1.3.11). Catalysed by fructose-1,6-bisphosphatase II: glpX (ISO16_25325).
* D-Erythrose 4-phosphate + Glycerone phosphate => Sedoheptulose 1,7-bisphosphate. Sedoheptulose 1,7-bisphosphate <=> Glycerone phosphate + D-Erythrose 4-phosphate (R01829, EC 4.1.2.13). Catalysed by fructose-bisphosphate aldolase, class II: fbaA.
* Succinyl-CoA <=> 2-Oxoglutarate. 2 Reduced ferredoxin + Succinyl-CoA + CO2 + 2 H+ <=> 2 Oxidized ferredoxin + 2-Oxoglutarate + CoA (R01197, EC 1.2.7.11, 1.2.7.3). Catalysed by 2-oxoglutarate/2-oxoacid ferredoxin oxidoreductase subunit beta: ISO16_15105.
* 2-Oxoglutarate <=> Isocitrate. Isocitrate + NADP+ <=> 2-Oxoglutarate + CO2 + NADPH + H+ (R00267, EC 1.1.1.42). Catalysed by isocitrate dehydrogenase: ISO16_07425.
* 2-Phospho-D-glycerate <=> Phosphoenolpyruvate. 2-Phospho-D-glycerate <=> Phosphoenolpyruvate + H2O (R00658, EC 4.2.1.11). Catalysed by enolase 1/2/3: eno (ISO16_25085).
* Hydrogen peroxide => Oxygen. 2 Hydrogen peroxide <=> Oxygen + 2 H2O (R00009, EC 1.11.1.6). Catalysed by catalase: ISO16_16960.
* Acetyl phosphate <=> Acetyl-CoA. Acetyl-CoA + Orthophosphate <=> CoA + Acetyl phosphate (R00230, EC 2.3.1.8). Catalysed by phosphate acetyltransferase: pta (ISO16_09915).
* 5,10-Methylenetetrahydrofolate => 5-Methyltetrahydrofolate. 5-Methyltetrahydrofolate + NAD+ <=> 5,10-Methylenetetrahydrofolate + NADH + H+ (R07168, EC 1.5.1.54). Catalysed by methylenetetrahydrofolate reductase (NADH): metF (ISO16_05145).
* 3-Oxopropanoate => Acetyl-CoA. 3-Oxopropanoate + CoA + NAD+ <=> Acetyl-CoA + CO2 + NADH + H+ (R00705, EC 1.2.1.18, 1.2.1.27). Catalysed by malonate-semialdehyde dehydrogenase (acetylating) / methylmalonate-semialdehyde dehydrogenase: ISO16_27545.
* 3-Oxopropanoate => Acetyl-CoA. 3-Oxopropanoate + CoA + NADP+ <=> Acetyl-CoA + CO2 + NADPH + H+ (R00706, EC 1.2.1.18). Catalysed by malonate-semialdehyde dehydrogenase (acetylating) / methylmalonate-semialdehyde dehydrogenase: ISO16_27545.
* O-Phospho-L-serine => L-Serine. O-Phospho-L-serine + H2O <=> L-Serine + Orthophosphate (R00582, EC 3.1.3.3). Catalysed by phosphoserine phosphatase: serB (ISO16_06290).
* Isocitrate => Glyoxylate. Isocitrate <=> Succinate + Glyoxylate (R00479, EC 4.1.3.1). Catalysed by isocitrate/methylisocitrate lyase: aceA (ISO16_09505).
* 2-Oxoglutarate => Succinyl-CoA. 2-Oxoglutarate + CoA + NAD+ <=> Succinyl-CoA + CO2 + NADH + H+ (R08549, EC 1.2.1.105). Catalysed by dihydrolipoyl dehydrogenase: lpdA.
* alpha-D-Glucose 6-phosphate <=> beta-D-Fructose 6-phosphate (R02740, EC 5.3.1.9). Catalysed by glucose-6-phosphate isomerase: pgi.
* L-Serine => Ammonia + Pyruvate. L-Serine <=> Pyruvate + Ammonia (R00220, EC 4.3.1.19). Catalysed by threonine dehydratase: ilvA (ISO16_04945).
* Formamide => Formate + Ammonia. Formamide + H2O <=> Formate + Ammonia (R00524, EC 3.5.1.49). Catalysed by formamidase: ISO16_27890.
* Links beta-D-Glucose and D-Glucono-1,5-lactone. beta-D-Glucose + NAD+ <=> D-Glucono-1,5-lactone + NADH + H+ (R01520, EC 1.1.1.47). Catalysed by glucose 1-dehydrogenase: ISO16_13865, ISO16_14180.
* Links beta-D-Glucose and D-Glucono-1,5-lactone. beta-D-Glucose + NADP+ <=> D-Glucono-1,5-lactone + NADPH + H+ (R01521, EC 1.1.1.47). Catalysed by glucose 1-dehydrogenase: ISO16_13865, ISO16_14180.

Modules complete in this genome
* Citrate cycle, first carbon oxidation, oxaloacetate => 2-oxoglutarate (M00010)
* Citrate cycle, second carbon oxidation, 2-oxoglutarate => oxaloacetate (M00011)
* Glyoxylate cycle (M00012)
* Glycolysis, core module involving three-carbon compounds (M00002)
* Glycolysis (Embden-Meyerhof pathway), glucose => pyruvate (M00001)
* Pentose phosphate pathway, non-oxidative phase, fructose-6P => ribose-5P (M00007)
* Entner-Doudoroff pathway, glucose-6P => glyceraldehyde-3P + pyruvate (M00008)
* Phosphate acetyltransferase-acetate kinase pathway, acetyl-CoA => acetate (M00579)
* Pyruvate oxidation, pyruvate => acetyl-CoA (M00307)
